A KEGG organism pathway
Organism: Rickettsia canadensis McKiel (Prokaryotes > Bacteria > Alphaproteobacteria > Rickettsia)
The steps and any description are KEGG's general ones. This genome's genes are matched to them by orthology.

Reaction sequence 1:
(1) (S)-Malate <=> Pyruvate + CO2. (S)-Malate + NADP+ <=> Pyruvate + CO2 + NADPH + H+ (R00216, EC 1.1.1.40). Catalysed by malate dehydrogenase (oxaloacetate-decarboxylating)(NADP+): A1E_03585.
(2) Pyruvate <=> Phosphoenolpyruvate. ATP + Pyruvate + Orthophosphate <=> AMP + Phosphoenolpyruvate + Diphosphate (R00206, EC 2.7.9.1). Catalysed by pyruvate, orthophosphate dikinase: A1E_02845.

Reaction sequence 2 (genes listed for only part of it):
(1) Acetyl-CoA <=> Pyruvate. Reaction R01196 or R10866. No gene is listed for this step.
(2) Pyruvate <=> Phosphoenolpyruvate. Reaction R00206 (A1E_02845), as in step 2 of reaction sequence 1.
(3) Phosphoenolpyruvate <=> Oxaloacetate. Reaction R00345. No gene is listed for this step.
(4) Oxaloacetate <=> (S)-Malate. (S)-Malate + NAD+ <=> Oxaloacetate + NADH + H+ (R00342, EC 1.1.1.37). Catalysed by malate dehydrogenase: A1E_03540.
(5) (S)-Malate <=> Fumarate. (S)-Malate <=> Fumarate + H2O (R01082, EC 4.2.1.2). Catalysed by fumarate hydratase, class II: fumC (A1E_04395).
(6) Fumarate <=> Succinate. Quinone + Succinate <=> Hydroquinone + Fumarate (R02164, EC 1.3.5.1). Catalysed by succinate dehydrogenase flavoprotein subunit: A1E_00655; succinate dehydrogenase iron-sulfur subunit: A1E_00210; succinate dehydrogenase cytochrome b subunit: A1E_00640; succinate dehydrogenase membrane anchor subunit: A1E_00650.
(7) Succinate <=> Succinyl-CoA. ATP + Succinate + CoA <=> ADP + Orthophosphate + Succinyl-CoA (R00405, EC 6.2.1.5). Catalysed by succinyl-CoA synthetase alpha subunit: A1E_03185; succinyl-CoA synthetase beta subunit: A1E_03180.
(8) Succinyl-CoA <=> 2-Oxoglutarate. Reaction R01197. No gene is listed for this step.
(9) 2-Oxoglutarate <=> Isocitrate. Isocitrate + NADP+ <=> 2-Oxoglutarate + CO2 + NADPH + H+ (R00267, EC 1.1.1.42). Catalysed by isocitrate dehydrogenase: A1E_01530.
(10) Isocitrate <=> cis-Aconitate. Isocitrate <=> cis-Aconitate + H2O (R01900, EC 4.2.1.3). Catalysed by aconitate hydratase: A1E_05095.
(11) cis-Aconitate <=> Citrate. Citrate <=> cis-Aconitate + H2O (R01325, EC 4.2.1.3). Catalysed by aconitate hydratase: A1E_05095.
(12) Citrate <=> (3S)-Citryl-CoA. Reaction R01322. No gene is listed for this step.
(13) (3S)-Citryl-CoA <=> Oxaloacetate + Acetyl-CoA. Reaction R00354. No gene is listed for this step.

Further reactions:
Propanoyl-CoA <=> (S)-Methylmalonyl-CoA. ATP + Propanoyl-CoA + HCO3- <=> ADP + Orthophosphate + (S)-Methylmalonyl-CoA (R01859, EC 6.4.1.3). Catalysed by propionyl-CoA carboxylase alpha subunit: A1E_01675; propionyl-CoA carboxylase beta subunit: A1E_01660.
Oxaloacetate + Acetyl-CoA <=> Citrate. Citrate + CoA <=> Acetyl-CoA + H2O + Oxaloacetate (R00351, EC 2.3.3.1). Catalysed by citrate synthase: A1E_05405.
Isocitrate <=> Oxalosuccinate. Isocitrate + NADP+ <=> Oxalosuccinate + NADPH + H+ (R01899, EC 1.1.1.42). Catalysed by isocitrate dehydrogenase: A1E_01530.
Oxalosuccinate <=> 2-Oxoglutarate. Oxalosuccinate <=> 2-Oxoglutarate + CO2 (R00268, EC 1.1.1.42). Catalysed by isocitrate dehydrogenase: A1E_01530.
Glycine <=> L-Serine. 5,10-Methylenetetrahydrofolate + Glycine + H2O <=> Tetrahydrofolate + L-Serine (R00945, EC 2.1.2.1). Catalysed by glycine hydroxymethyltransferase: A1E_04775.
10-Formyltetrahydrofolate <=> 5,10-Methenyltetrahydrofolate. 5,10-Methenyltetrahydrofolate + H2O <=> 10-Formyltetrahydrofolate + H+ (R01655, EC 3.5.4.9). Catalysed by methylenetetrahydrofolate dehydrogenase (NADP+) / methenyltetrahydrofolate cyclohydrolase: A1E_02990.
5,10-Methenyltetrahydrofolate <=> 5,10-Methylenetetrahydrofolate. 5,10-Methylenetetrahydrofolate + NADP+ <=> 5,10-Methenyltetrahydrofolate + NADPH (R01220, EC 1.5.1.5). Catalysed by methylenetetrahydrofolate dehydrogenase (NADP+) / methenyltetrahydrofolate cyclohydrolase: A1E_02990.
(2R)-3-Sulfolactate <=> 3-Sulfopyruvate. (2R)-3-Sulfolactate + NAD+ <=> 3-Sulfopyruvate + NADH + H+ (R07136, EC 1.1.1.37). Catalysed by malate dehydrogenase: A1E_03540.
L-Aspartate <=> 4-Phospho-L-aspartate. ATP + L-Aspartate <=> ADP + 4-Phospho-L-aspartate (R00480, EC 2.7.2.4). Catalysed by aspartate kinase: A1E_04825.
4-Phospho-L-aspartate <=> L-Aspartate 4-semialdehyde. L-Aspartate 4-semialdehyde + Orthophosphate + NADP+ <=> 4-Phospho-L-aspartate + NADPH + H+ (R02291, EC 1.2.1.11). Catalysed by aspartate-semialdehyde dehydrogenase: A1E_03960.
(Z)-But-2-ene-1,2,3-tricarboxylate <=> (2S,3R)-3-Hydroxybutane-1,2,3-tricarboxylate. (2S,3R)-3-Hydroxybutane-1,2,3-tricarboxylate <=> (Z)-But-2-ene-1,2,3-tricarboxylate + H2O (R04425, EC 4.2.1.99). Catalysed by aconitate hydratase A / 2-methylisocitrate dehydratase: A1E_05095.
Pyruvate <=> Acetyl-CoA. Pyruvate + CoA + NAD+ <=> Acetyl-CoA + CO2 + NADH + H+ (R00209, EC 1.2.1.104). Catalysed by pyruvate dehydrogenase E1 component subunit alpha: lpxC (A1E_01500); pyruvate dehydrogenase E1 component subunit beta: A1E_01505; dihydrolipoyl dehydrogenase: A1E_02490, A1E_05125; pyruvate dehydrogenase E2 component (dihydrolipoyllysine-residue acetyltransferase): A1E_02755.
L-Glutamate <=> 2-Oxoglutarate. L-Glutamate + NAD+ + H2O <=> 2-Oxoglutarate + Ammonia + NADH + H+ (R00243, EC 1.4.1.2). Catalysed by glutamate dehydrogenase: A1E_04850.
2-Oxoglutarate <=> Succinyl-CoA. 2-Oxoglutarate + CoA + NAD+ <=> Succinyl-CoA + CO2 + NADH + H+ (R08549, EC 1.2.1.105). Catalysed by 2-oxoglutarate dehydrogenase E1 component: kgd (A1E_00930); dihydrolipoyl dehydrogenase: A1E_02490, A1E_05125; 2-oxoglutarate dehydrogenase E2 component (dihydrolipoamide succinyltransferase): A1E_00935.
L-Glutamate <=> L-Glutamyl-tRNA(Glu). tRNA(Glu) + L-Glutamate + ATP <=> L-Glutamyl-tRNA(Glu) + Diphosphate + AMP (R05578, EC 6.1.1.17). Catalysed by glutamyl-tRNA synthetase: gltX (A1E_01635), A1E_03870.
5-Aminolevulinate <=> Porphobilinogen. 2 5-Aminolevulinate <=> Porphobilinogen + 2 H2O (R00036, EC 4.2.1.24). Catalysed by porphobilinogen synthase: A1E_02285.
Porphobilinogen <=> Hydroxymethylbilane. 4 Porphobilinogen + H2O <=> Hydroxymethylbilane + 4 Ammonia (R00084, EC 2.5.1.61). Catalysed by hydroxymethylbilane synthase: A1E_02435.
L-Serine <=> 5,10-Methylenetetrahydromethanopterin. L-Serine + 5,6,7,8-Tetrahydromethanopterin <=> 5,10-Methylenetetrahydromethanopterin + Glycine + H2O (R09099, EC 2.1.2.1). Catalysed by glycine hydroxymethyltransferase: A1E_04775.
4-Hydroxybenzoate <=> Phenol. 4-Hydroxybenzoate <=> Phenol + CO2 (R01238, EC 4.1.1.61). Catalysed by flavin prenyltransferase: A1E_02270.
L-Aspartate 4-semialdehyde <=> (2S,4S)-4-Hydroxy-2,3,4,5-tetrahydrodipicolinate. L-Aspartate 4-semialdehyde + Pyruvate <=> (2S,4S)-4-Hydroxy-2,3,4,5-tetrahydrodipicolinate + H2O (R10147, EC 4.3.3.7). Catalysed by 4-hydroxy-tetrahydrodipicolinate synthase: A1E_03210.
Ammonia <=> L-Glutamine. ATP + L-Glutamate + Ammonia <=> ADP + Orthophosphate + L-Glutamine (R00253, EC 6.3.1.2). Catalysed by glutamine synthetase: A1E_02890.
3'-Phosphoadenylyl sulfate <=> Adenylyl sulfate. 3'-Phosphoadenylyl sulfate + H2O <=> Adenylyl sulfate + Orthophosphate (R00508, EC 3.1.3.7). Catalysed by 3'(2'), 5'-bisphosphate nucleotidase: A1E_04090.
UDP-glucose <=> UDP-glucuronate. UDP-glucose + H2O + 2 NAD+ <=> UDP-glucuronate + 2 NADH + 2 H+ (R00286, EC 1.1.1.22). Catalysed by UDPglucose 6-dehydrogenase: A1E_04980.
N-Succinyl-LL-2,6-diaminoheptanedioate <=> LL-2,6-Diaminoheptanedioate. N-Succinyl-LL-2,6-diaminoheptanedioate + H2O <=> Succinate + LL-2,6-Diaminoheptanedioate (R02734, EC 3.5.1.18). Catalysed by succinyl-diaminopimelate desuccinylase: A1E_05585.
LL-2,6-Diaminoheptanedioate <=> meso-2,6-Diaminoheptanedioate (R02735, EC 5.1.1.7). Catalysed by diaminopimelate epimerase: A1E_03280.
2,3,4,5-Tetrahydrodipicolinate <=> (2S,4S)-4-Hydroxy-2,3,4,5-tetrahydrodipicolinate. 2,3,4,5-Tetrahydrodipicolinate + NAD+ + H2O <=> (2S,4S)-4-Hydroxy-2,3,4,5-tetrahydrodipicolinate + NADH + H+ (R04198, EC 1.17.1.8). Catalysed by 4-hydroxy-tetrahydrodipicolinate reductase: A1E_00755.
2,3,4,5-Tetrahydrodipicolinate <=> (2S,4S)-4-Hydroxy-2,3,4,5-tetrahydrodipicolinate. 2,3,4,5-Tetrahydrodipicolinate + NADP+ + H2O <=> (2S,4S)-4-Hydroxy-2,3,4,5-tetrahydrodipicolinate + NADPH + H+ (R04199, EC 1.17.1.8). Catalysed by 4-hydroxy-tetrahydrodipicolinate reductase: A1E_00755.
2,3,4,5-Tetrahydrodipicolinate <=> N-Succinyl-2-L-amino-6-oxoheptanedioate. Succinyl-CoA + 2,3,4,5-Tetrahydrodipicolinate + H2O <=> CoA + N-Succinyl-2-L-amino-6-oxoheptanedioate (R04365, EC 2.3.1.117). Catalysed by 2,3,4,5-tetrahydropyridine-2,6-dicarboxylate N-succinyltransferase: A1E_00850.

Other genes on the map:
A1E_01035: DNA polymerase III subunit delta' [K04755]

This pathway is Microbial metabolism in diverse environments - Rickettsia canadensis McKiel.
KEGG pathway rcm01120
Class: Pathway map

Modules complete in this genome:
CAM (Crassulacean acid metabolism), light (M00169)
